# Nicotinate and nicotinamide metabolism - Corynebacterium ulcerans 210931
KEGG pathway cuq00760
Organism: Corynebacterium ulcerans 210931 (Prokaryotes > Bacteria > Actinomycetota > Corynebacterium)
Genes are placed on KEGG's reference pathway by orthology. The organism may not use every step.
Class: Metabolism > Metabolism of cofactors and vitamins

Reactions:
  Nicotinate D-ribonucleotide <=> Deamino-NAD+. ATP + Nicotinate D-ribonucleotide <=> Diphosphate + Deamino-NAD+ (R03005, EC 2.7.7.18). Catalysed by nicotinate-nucleotide adenylyltransferase: nadD (Cul210931_1652).
  Deamino-NAD+ => NAD+. ATP + Deamino-NAD+ + Ammonia <=> AMP + Diphosphate + NAD+ (R00189, EC 6.3.1.5). Catalysed by NAD+ synthase: nadE (Cul210931_1754).
  Succinate semialdehyde => Succinate. Succinate semialdehyde + NAD+ + H2O <=> Succinate + NADH + H+ (R00713, EC 1.2.1.16). Catalysed by succinate-semialdehyde dehydrogenase / glutarate-semialdehyde dehydrogenase: Cul210931_2093, Cul210931_2248, Cul210931_2251, gabD (Cul210931_0687).
  Succinate semialdehyde => Succinate. Succinate semialdehyde + NADP+ + H2O <=> Succinate + NADPH + H+ (R00714, EC 1.2.1.16, 1.2.1.79). Catalysed by succinate-semialdehyde dehydrogenase / glutarate-semialdehyde dehydrogenase: Cul210931_2093, Cul210931_2248, Cul210931_2251, gabD.
  Nicotinate D-ribonucleotide <=> Nicotinate. Nicotinate D-ribonucleotide + Diphosphate + ADP + Orthophosphate <=> Nicotinate + 5-Phospho-alpha-D-ribose 1-diphosphate + ATP + H2O + H+ (R01724, EC 6.3.4.21). Catalysed by nicotinate phosphoribosyltransferase: pncB (Cul210931_1737).
  Nicotinate D-ribonucleotide => Nicotinate D-ribonucleoside. Nicotinate D-ribonucleotide + H2O <=> Nicotinate D-ribonucleoside + Orthophosphate (R03346, EC 3.1.3.5). Catalysed by 5'-nucleotidase: Cul210931_1560.
  Nicotinate D-ribonucleoside <=> Nicotinate. Nicotinate D-ribonucleoside + Orthophosphate <=> Nicotinate + alpha-D-Ribose 1-phosphate + H+ (R02295, EC 2.4.2.1). Catalysed by purine-nucleoside phosphorylase: deoD (Cul210931_0217).
  Deamino-NAD+ => Nicotinate D-ribonucleotide. Deamino-NAD+ + H2O <=> AMP + Nicotinate D-ribonucleotide (R03004, EC 3.6.1.22). Catalysed by NAD+ diphosphatase: nudC (Cul210931_0599).
  Nicotinamide => Nicotinate. Nicotinamide + H2O <=> Nicotinate + Ammonia (R01268, EC 3.5.1.19). Catalysed by nicotinamidase/pyrazinamidase: yddQ (Cul210931_1716).
  NAD+ => Nicotinamide D-ribonucleotide. NAD+ + H2O <=> AMP + Nicotinamide D-ribonucleotide (R00103, EC 3.6.1.22). Catalysed by NAD+ diphosphatase: nudC.
  Nicotinamide D-ribonucleotide <=> NAD+. ATP + Nicotinamide D-ribonucleotide <=> Diphosphate + NAD+ (R00137, EC 2.7.7.18). Catalysed by nicotinate-nucleotide adenylyltransferase: nadD.
  NAD+ => NADP+. ATP + NAD+ <=> ADP + NADP+ (R00104, EC 2.7.1.23). Catalysed by NAD+ kinase: ppnK (Cul210931_1026).
  Nicotinamide D-ribonucleotide => Nicotinate D-ribonucleotide. Nicotinamide D-ribonucleotide + H2O <=> Nicotinate D-ribonucleotide + Ammonia (R02322, EC 3.5.1.42). Catalysed by nicotinamide-nucleotide amidase: cinA (Cul210931_1325).
  Nicotinamide D-ribonucleotide => Nicotinamide-beta-riboside. Nicotinamide D-ribonucleotide + H2O <=> Nicotinamide-beta-riboside + Orthophosphate (R02323, EC 3.1.3.5). Catalysed by 5'-nucleotidase: Cul210931_1560.
  Nicotinamide-beta-riboside <=> Nicotinamide. Nicotinamide-beta-riboside + Orthophosphate <=> Nicotinamide + alpha-D-Ribose 1-phosphate (R02294, EC 2.4.2.1). Catalysed by purine-nucleoside phosphorylase: deoD.
